Organism: Saccharomyces cerevisiae
Category: Metabolic

## Description
The biosynthesis of cardiolipin (CL) begins in the endoplasmic reticulum. Glycerone phosphate interacts with an NADPH resulting in the release of NADP and glycerol 3-phosphate. Glycerol 3-phosphate reacts with glycerol-3-phosphate O-acyltransferase resulting in the release of 1-acyl-sn-glycerol 3-phosphate (lysophosphatidic acid or LysoPA). The resulting compound reacts with an acyl-CoA via lysophosphatidate acyltransferase, resulting in the release of a phosphatidic acid (PA or 1,2-diacyl-sn-glycerol 3-phosphate). Phosphatidic acid is transported to the mitochondrial outer membrane. Once in, it gets transported into the mitochondrial inner membrane. The phosphatidic acid reacts with cytidine triphosphate through a phosphatidate cytidyltransferase resulting in the release of a CDP-diacylglycerol (CDP-DG). The resulting compound reacts with a glycerol 3-phosphate through a CDP-diacylglycerol-glycerol-3-phosphate 3-phosphatidyltransferase resulting in the release of cytidine monophosphate and phosphatidylglycerophosphate (PGP). PGP reacts with phosphatidylglycerophosphatase GEP4 resulting in the release of phosphatidylglycerol (PG). PG reacts with a CDP-DG through a cardiolipin synthase resulting in the release of CL and cytidine monophosphate. Cardiolipin remodelling begins with the removal of an acyl chain to form 1-monolysocardiolipin (1-MLCL) via the lipase Cld1p. This is followed by the enzyme Taz1p transferring an acyl chain from a phospholipid (e.g. phosphatidylcholine) to reform cardiolipin.

## Proteins
Glycerol-3-phosphate O-acyltransferase 2 (GPT2, P36148); Glycerol-3-phosphate O-acyltransferase 1 (SCT1, P32784); acyl-CoA:lyso-phospholipid acyltransferase (ALE1, Q08548); Probable 1-acyl-sn-glycerol-3-phosphate acyltransferase (SLC1, P33333); Lipase 4 (TGL4, P36165); Lysophosphatidic acid:oleoyl-CoA acyltransferase 1 (LOA1, Q06508); Lipase 5 (TGL5, Q12043); CDP-diacylglycerol--glycerol-3-phosphate 3-phosphatidyltransferase (PGS1, P25578); Phosphatidate cytidylyltransferase, mitochondrial (TAM41, P53230); Phosphatidylglycerophosphatase GEP4, mitochondrial (GEP4, P38812); Protein UPS1, mitochondrial (UPS1, Q05776); Mitochondrial distribution and morphology protein 34 (MDM34, P53083); Phosphatidate cytidylyltransferase (CDS1, P38221); Mitochondrial distribution and morphology protein 35 (MDM35, O60200); Maintenance of mitochondrial morphology protein 1 (MMM1, P41800); Mitochondrial distribution and morphology protein 10 (MDM10, P18409); Mitochondrial distribution and morphology protein 12 (MDM12, Q92328); Cardiolipin synthase (CMP-forming) (CRD1, Q07560); lipase Cldp1 (CENPK1137D_3078, N1P9W4); transacylase Taz1p (CENPK1137D_1833, N1NWI7)

## Metabolites
(2E)-Hexadecenoyl-CoA; 1-MLCL(0:0/16:0/16:0/16:0); 1-palmitoylglycerol 3-phosphate; 2-MLCL(16:0/16:0/16:0/0:0); CDP-DG(14:0/14:0); CDP-DG(15:1(11Z)/27:0); CL(14:0/14:0/15:1(11Z)/27:0); Coenzyme A; Cytidine monophosphate; Cytidine triphosphate; Glycerol 3-phosphate; Glycerone phosphate; Hydrogen Ion; NADP; NADPH; PA(14:0/14:0); PG(14:0/14:0); PGP(14:0/14:0); Palmityl-CoA; Phosphate; Pyrophosphate; Water

## Steps
1. Hydrogen Ion + Glycerone phosphate + NADPH => NADP + Glycerol 3-phosphate
2. (2E)-Hexadecenoyl-CoA + Glycerol 3-phosphate => Coenzyme A + 1-palmitoylglycerol 3-phosphate; enzyme: Glycerol-3-phosphate O-acyltransferase (GPT2, SCT1)
3. Palmityl-CoA + 1-palmitoylglycerol 3-phosphate => Coenzyme A + PA(14:0/14:0); enzyme: oleoyl-CoA: lysophosphatidate acyltransferase (LOA1, ALE1, TGL4, SLC1, TGL5)
4. Transport: PA(14:0/14:0) [Mitochondrial Outer Membrane] => PA(14:0/14:0) [Inner Membrane]; transporter: Ups1/Mdm35p heterodimer (UPS1, MDM35)
5. Transport: PA(14:0/14:0) [Endoplasmic Reticulum] => PA(14:0/14:0) [Mitochondrial Outer Membrane]; transporter: ERMES COMPLEX (MMM1, MDM12, MDM10, MDM34)
6. PA(14:0/14:0) + Cytidine triphosphate + Hydrogen Ion => CDP-DG(14:0/14:0) + Pyrophosphate; enzyme: Phosphatidate cytidylyltransferase (CDS1, TAM41); EC 2.7.7.41
7. CDP-DG(14:0/14:0) + Glycerol 3-phosphate => Cytidine monophosphate + Hydrogen Ion + PGP(14:0/14:0); enzyme: CDP-diacylglycerol--glycerol-3-phosphate 3-phosphatidyltransferase (PGS1); EC 2.7.8.5
8. Water + PGP(14:0/14:0) => PG(14:0/14:0) + Phosphate; enzyme: Phosphatidylglycerophosphatase GEP4, mitochondrial (GEP4); EC 3.1.3.27
9. CDP-DG(15:1(11Z)/27:0) + PG(14:0/14:0) => Cytidine monophosphate + Hydrogen Ion + CL(14:0/14:0/15:1(11Z)/27:0); enzyme: Cardiolipin synthase (CMP-forming) (CRD1); EC 2.7.8.41
10. CL(14:0/14:0/15:1(11Z)/27:0) => CL(14:0/14:0/15:1(11Z)/27:0) (the change is not specified)
11. CL(14:0/14:0/15:1(11Z)/27:0) => 1-MLCL(0:0/16:0/16:0/16:0); enzyme: lipase Cldp1 (CENPK1137D_3078)
12. 1-MLCL(0:0/16:0/16:0/16:0) => 2-MLCL(16:0/16:0/16:0/0:0)
13. 2-MLCL(16:0/16:0/16:0/0:0) => 2-MLCL(16:0/16:0/16:0/0:0) (the change is not specified)
14. 2-MLCL(16:0/16:0/16:0/0:0) => CL(14:0/14:0/15:1(11Z)/27:0); enzyme: transacylase Taz1p (CENPK1137D_1833)

Pathway: Cardiolipin Biosynthesis CL(14:0/14:0/15:1(11Z)/27:0) (SMP0007283, PW008141)